One subsystem of Lactobacillus paracasei strain 275_LPAR (Tjmoutinho/Lactobacillus), a genome-scale metabolic model of Lacticaseibacillus paracasei: 11 reactions and 7 genes.
The model file names no subsystems; reactions are grouped by the subsystem or pathway that their identifiers have in BiGG, VMH, KEGG or MetaCyc, so a group may be only a fragment of its pathway.

1. CoA:apo-[acyl-carrier-protein] pantetheinephosphotransferase, EC 2.7.8.-, 2.7.8.7
   CoA + apo-ACP <=> Adenosine 3-5-bisphosphate + ACP  (cytosol)
   Genes: 1597_._27_._peg_._2876

2. ATP:pantothenate 4'-phosphotransferase, EC 2.7.1.33
   ATP + PAN <=> ADP + H+ + 4-phosphopantothenate  (cytosol)
   Genes: 1597_._27_._peg_._300 or 1597_._27_._peg_._300

3. (R)-4'-Phosphopantothenate:L-cysteine ligase, EC 6.3.2.5
   CTP + L-Cysteine + 4-phosphopantothenate => PPi + CMP + 2 H+ + (R)-4'-Phosphopantothenoyl-L-cysteine  (cytosol)
   Genes: 1597_._27_._peg_._1240

4. ATP:pantothenate 4'-phosphotransferase, EC 2.7.1.33
   ATP + N-Pantothenoylcysteine <=> ADP + H+ + (R)-4'-Phosphopantothenoyl-L-cysteine  (cytosol)
   Genes: 1597_._27_._peg_._300

5. N-[(R)-4'-Phosphopantothenoyl]-L-cysteine carboxy-lyase, EC 4.1.1.36
   H+ + (R)-4'-Phosphopantothenoyl-L-cysteine => CO2 + Phosphopantetheine  (cytosol)
   Genes: 1597_._27_._peg_._1240 and 1597_._27_._peg_._1240

6. ATP:pantetheine-4'-phosphate adenylyltransferase, EC 2.7.7.3
   ATP + Phosphopantetheine <=> PPi + Dephospho-CoA  (cytosol)
   Genes: 1597_._27_._peg_._2855

7. ATP:dephospho-CoA 3'-phosphotransferase, EC 2.7.1.24
   ATP + Dephospho-CoA => ADP + CoA + H+  (cytosol)
   Genes: 1597_._27_._peg_._1159

8. ATP:pantothenate 4'-phosphotransferase, EC 2.7.1.33, 2.7.1.34
   ATP + Pantetheine <=> ADP + H+ + Phosphopantetheine  (cytosol)
   Genes: 1597_._27_._peg_._300

9. (R)-4'-Phosphopantothenate:L-cysteine ligase, EC 6.3.2.5, 6.3.2.51
   ATP + L-Cysteine + 4-phosphopantothenate => PPi + AMP + 2 H+ + (R)-4'-Phosphopantothenoyl-L-cysteine  (cytosol)
   Genes: 1597_._27_._peg_._1240

10. (R)-Pantoate:NADP+ 2-oxidoreductase, EC 1.1.1.169
   NADP + Pantoate <=> NADPH + H+ + 2-Dehydropantoate  (cytosol)
   Genes: 1597_._27_._peg_._2460 or 1597_._27_._peg_._2460

11. 5,10-Methylenetetrahydrofolate:3-methyl-2-oxobutanoate hydroxymethyltransferase, EC 2.1.2.11
   H2O + 3-Methyl-2-oxobutanoate + 5-10-Methylenetetrahydrofolate <=> Tetrahydrofolate + 2-Dehydropantoate  (cytosol)
   Genes: 1597_._27_._peg_._1117

Subsystem: Pantothenate and CoA biosynthesis